Methionine and cysteine metabolism in Pseudomonas putida B6 2
Subsystem of AGORA2 Pseudomonas putida B6 2, a genome-scale metabolic model of Pseudomonas putida B6 2, version 2.01. It holds 26 reactions and 41 genes.
Reactions are grouped by the subsystem they have in other AGORA2 strains.

reaction | equation | compartment | EC | gene rule | PMID
Acireductone Dixoygenase 1 (Homo Sapiens) | 1,2-Dihydroxy-5-(Methylthio)Pent-1-En-3-One + O2 → 2-keto-4-methylthiobutyrate + Formate + H+ | cytoplasm | - | KKK_RS18490 | -
2-keto-4-methylthiobutyrate transamination | 2-keto-4-methylthiobutyrate + L-glutamate → 2-Oxoglutarate + L-methionine | cytoplasm | 2.6.1.5, 2.6.1.57 | KKK_RS28070 | -
Methionine Adenosyltransferase | ATP + H2O + L-methionine → S-Adenosyl-L-methionine + phosphate + Diphosphate | cytoplasm | 2.5.1.6 | KKK_RS23930 | -
Methyltransferase | 5 Methyltetrahydropteroyltri L glutamate + S-Adenosyl-L-homocysteine + H+ ⇌ S-Adenosyl-L-methionine + Tetrahydropteroyltri L glutamate | cytoplasm | 2.1.1.- | KKK_RS22110 or KKK_RS07310 | -
homocysteine S-methyltransferase | S-Adenosyl-L-methionine + L-homocysteine → S-Adenosyl-L-homocysteine + H+ + L-methionine | cytoplasm | 2.1.1.10 | 1081940.5.2388.peg or 1081940.5.687.peg | -
Adenosylhomocysteinase | S-Adenosyl-L-homocysteine + H2O ⇌ Adenosine + L-homocysteine | cytoplasm | 3.3.1.1 | KKK_RS23975 | -
O-Acetyl-L-homoserine acetate-lyase | O-Acetyl-L-homoserine + Reduced thioredoxin + thiosulfate(2-) ⇌ Acetate + H+ + L-homocysteine + Sulfite + Oxidized thioredoxin | cytoplasm | 2.5.1.49 | KKK_RS15320 or KKK_RS17815 or KKK_RS15210 | -
cysteine synthase (Thiosulfate) | O-Acetyl-L-serine + Reduced thioredoxin + thiosulfate(2-) ⇌ Acetate + L-cysteine + H+ + Sulfite + Oxidized thioredoxin | cytoplasm | 2.5.1.47 | KKK_RS10680 or KKK_RS26805 | -
Cysteine Desulfhydrase | L-cysteine + H2O → Hydrogen sulfide + Ammonium + Pyruvate | cytoplasm | 4.4.1.1 | KKK_RS10800 | -
O-acetylhomoserine (thiol)-lyase | O-Acetyl-L-homoserine + Hydrogen sulfide → Acetate + H+ + L-homocysteine | cytoplasm | 2.5.1.49 | 1081940.5.1354.peg or 1081940.5.3444.peg or 1081940.5.3466.peg or 1081940.5.3984.peg or 1081940.5.908.peg | -
Cystathionine Beta-Synthase | L-homocysteine + L-serine → L-cystathionine + H2O | cytoplasm | 4.2.1.22 | 1081940.5.1149_5.peg or 1081940.5.1330_5.peg or 1081940.5.4337_7.peg | -
Cystathionine G-Lyase | L-cystathionine + H2O → 2-Oxobutanoate + L-cysteine + Ammonium | cytoplasm | 4.4.1.1 | KKK_RS10800 | -
O-Acetyl-L-homoserine succinate-lyase (adding cysteine) | O-Acetyl-L-homoserine + L-cysteine → Acetate + L-cystathionine + H+ | cytoplasm | 2.5.1.48 | 1081940.5.688.peg | -
O-succinylhomoserine lyase reversible | L-cysteine + O-Succinyl-L-homoserine ⇌ L-cystathionine + H+ + Succinate | cytoplasm | 4.2.99.9 | KKK_RS11830 | -
Homocysteine Methyltransferase | L-homocysteine + S-Methyl-L-methionine → H+ + 2 L-methionine | cytoplasm | 2.1.1.10 | KKK_RS07680 or KKK_RS11835 | -
L-methionine-S-oxide reductase, reversible | L-Methionine Sulfoxide + Reduced thioredoxin ⇌ H2O + L-methionine + Oxidized thioredoxin | cytoplasm | 1.8.4.13, 1.8.4.14 | KKK_RS01035 | -
Methionine Synthase | 5-Methyltetrahydrofolate + L-homocysteine → H+ + L-methionine + 5,6,7,8-Tetrahydrofolate | cytoplasm | 2.1.1.13 | 1081940.5.3613.peg | -
5 methyltetrahydropteroyltriglutamate homocysteine S methyltransferase | 5 Methyltetrahydropteroyltri L glutamate + L-homocysteine → L-methionine + Tetrahydropteroyltri L glutamate | cytoplasm | 2.1.1.14 | 1081940.5.2310_18.peg or 1081940.5.4714_18.peg | -
cysteine synthase | O-Acetyl-L-serine + Hydrogen sulfide → Acetate + L-cysteine + H+ | cytoplasm | 2.5.1.47 | 1081940.5.1149_5.peg or 1081940.5.1330_5.peg or 1081940.5.4337_7.peg | -
O-succinylhomoserine lyase (H2S), irreversible | Hydrogen sulfide + O-Succinyl-L-homoserine → H+ + L-homocysteine + Succinate | cytoplasm | 4.2.99.9 | KKK_RS17815 or KKK_RS15320 | -
S-adenosylhomocysteine nucleosidase reversible | S-Adenosyl-L-homocysteine + H2O ⇌ Adenine + S-Ribosyl-L-homocysteine | cytoplasm | 3.2.2.9 | KKK_RS12145 and KKK_RS12145 | -
homoserine O-trans-acetylase | Acetyl-CoA + L-homoserine ⇌ O-Acetyl-L-homoserine + CoA | cytoplasm | 2.3.1.31 | 1081940.5.5124.peg | -
RE3009C | Phosphoadenosine phosphosulfate + Reduced thioredoxin → 2 H+ + adenosine 3,5-bismonophosphate(4-) + Sulfite + Oxidized thioredoxin | cytoplasm | - | KKK_RS16160 and KKK_RS16160 | -
Serine acetyltransferase (EC 2.3.1.30) | Acetyl-CoA + L-serine → O-Acetyl-L-serine + CoA | cytoplasm | 2.3.1.30 | 1081940.5.1146_1.peg or 1081940.5.200_1.peg or 1081940.5.2982_1.peg or 1081940.5.389_1.peg or 1081940.5.872_1.peg | -
O-succinylhomoserine lyase (elimination) | H2O + O-Succinyl-L-homoserine → 2-Oxobutanoate + H+ + Ammonium + Succinate | cytoplasm | - | KKK_RS11830 | -
L-Serine Ammonia-Lyase Ec:4.3.1.17 | L-serine → Ammonium + Pyruvate | cytoplasm | 4.3.1.17 | (KKK_RS00825 or KKK_RS27430 or KKK_RS12970) and (KKK_RS00825 or KKK_RS12970 or KKK_RS27430) | -

Genes: KKK_RS22110, KKK_RS07310, KKK_RS23975, KKK_RS12145, 1081940.5.1354.peg, 1081940.5.3444.peg, 1081940.5.3466.peg, 1081940.5.3984.peg, 1081940.5.908.peg, KKK_RS15320, KKK_RS17815, KKK_RS15210, KKK_RS10800, 1081940.5.1149_5.peg, 1081940.5.1330_5.peg, 1081940.5.4337_7.peg, KKK_RS10680, KKK_RS26805, KKK_RS18490, 1081940.5.2388.peg, 1081940.5.687.peg, KKK_RS07680, KKK_RS11835, 1081940.5.5124.peg, KKK_RS23930, 1081940.5.688.peg, 1081940.5.3613.peg, KKK_RS01035, 1081940.5.2310_18.peg, 1081940.5.4714_18.peg, KKK_RS16160, 1081940.5.1146_1.peg, 1081940.5.200_1.peg, 1081940.5.2982_1.peg, 1081940.5.389_1.peg, 1081940.5.872_1.peg, KKK_RS11830, KKK_RS28070, KKK_RS00825, KKK_RS27430, KKK_RS12970